AGORA2 Bifidobacterium longum subsp longum 44B: Drug metabolism
Organism: Bifidobacterium longum subsp longum 44B
174 reactions and 3 genes.

1. 1-hydroxy S-ibuprofen beta-glucuronidase
   1-hydroxy S-ibuprofen-glucuronide + H2O => 1-hydroxy S-ibuprofen + D-glucuronate + H+  (cytosol)
   Genes: 1161743.3.424_56.peg

2. 1-OH-midazolam-glucuronide beta-glucuronidase
   1-OH-midazolam-glucuronide + H2O => 1-OH-midazolam + D-glucuronate  (cytosol)
   Genes: 1161743.3.424_56.peg

3. 2-hydroxy-atorvastatin-acyl-glucuronide beta-glucuronidase
   2-hydroxy-atorvastatin-acyl-glucuronide + H2O => 2-hydroxy-atorvastatin-acid / ortho-hydroxy-atorvastatin acid + D-glucuronate + H+  (cytosol)
   Genes: 1161743.3.424_56.peg

4. 2-hydroxy-atorvastatin-lactone-glucuronide beta-glucuronidase
   2-hydroxy-atorvastatin-lactone-glucuronide + H2O => 2-hydroxy-atorvastatin-lactone / ortho-hydroxy-atorvastatin lactone + D-glucuronate  (cytosol)
   Genes: 1161743.3.424_56.peg

5. 2-hydroxy-S-ibuprofen beta-glucuronidase
   2-hydroxy S-ibuprofen-glucuronide + H2O => 2-hydroxy-S-ibuprofen + D-glucuronate + H+  (cytosol)
   Genes: 1161743.3.424_56.peg

6. 2-Hydroxy Carbamazepine Glucuronide beta-glucuronidase
   2-Hydroxy Carbamazepine Glucuronide + H2O => 2-Hydroxycarbamazepine + D-glucuronate  (cytosol)
   Genes: 1161743.3.424_56.peg

7. 2-Hydroxymetronidazole Glucuronide beta-glucuronidase
   2-Hydroxymetronidazole Glucuronide + H2O => 2-Hydroxymetronidazole + D-glucuronate  (cytosol)
   Genes: 1161743.3.424_56.peg

8. 3-hydroxy S-ibuprofen beta-glucuronidase
   3-hydroxy S-ibuprofen-glucuronide + H2O => 3-hydroxy S-ibuprofen + D-glucuronate + H+  (cytosol)
   Genes: 1161743.3.424_56.peg

9. 3-Hydroxy Carbamazepine Glucuronide beta-glucuronidase
   3-Hydroxy Carbamazepine Glucuronide + H2O => 3-Hydroxycarbamazepine + D-glucuronate  (cytosol)
   Genes: 1161743.3.424_56.peg

10. 3-Hydroxydesloratadine Glucuronide beta-glucuronidase
   3-Hydroxydesloratadine Glucuronide + H2O => 3-Hydroxydesloratadine + D-glucuronate  (cytosol)
   Genes: 1161743.3.424_56.peg

11. 3-Hydroxy N-Desethylamiodarone Glucuronide (3-Hydroxy_MDEA_Glc) (M15) beta-glucuronidase
   3-Hydroxy N-Desethylamiodarone Glucuronide (3-Hydroxy_MDEA_Glc) (M15) + H2O => 3-Hydroxy N-Desethylamiodarone (3-Hydroxy_MDEA) (M8) + D-glucuronate  (cytosol)
   Genes: 1161743.3.424_56.peg

12. 3-Hydroxymorphinan O-Glucuronide beta-glucuronidase
   3-Hydroxymorphinan O-Glucuronide + H2O => 3-Hydroxymorphinan + D-glucuronate  (cytosol)
   Genes: 1161743.3.424_56.peg

13. 4-Dehydroxytempol 1-O-Glucuronide beta-glucuronidase
   4-Dehydroxytempol 1-O-Glucuronide + H2O => 4-Dehydroxytempol + D-glucuronate + H+  (cytosol)
   Genes: 1161743.3.424_56.peg

14. 4-OH-midazolam-glucuronide beta-glucuronidase
   4-OH-midazolam-glucuronide + H2O => 4-OH-midazolam + D-glucuronate  (cytosol)
   Genes: 1161743.3.424_56.peg

15. 4-Hydroxydiclofenac Glucuronide beta-glucuronidase
   4-Hydroxydiclofenac Glucuronide + H2O => 4-Hydroxydiclofenac + D-glucuronate + H+  (cytosol)
   Genes: 1161743.3.424_56.peg

16. 4-Hydroxybenzyl Ketoprofen Glucuronide beta-glucuronidase
   4-Hydroxybenzyl Ketoprofen Glucuronide + H2O => 4-Hydroxybenzyl Ketoprofen + D-glucuronate + H+  (cytosol)
   Genes: 1161743.3.424_56.peg

17. 4-Hydroxy Levamisole Glucuronide beta-glucuronidase
   4-Hydroxy Levamisole Glucuronide + H2O => 4-Hydroxy Levamisole (M1) + D-glucuronate  (cytosol)
   Genes: 1161743.3.424_56.peg

18. 4-Hydroxymethamphetamine Glucuronide beta-glucuronidase
   4-Hydroxymethamphetamine Glucuronide + H2O => 4-Hydroxymethamphetamine + D-glucuronate + H+  (cytosol)
   Genes: 1161743.3.424_56.peg

19. 4-Hydroxypropranolol Glucuronide beta-glucuronidase
   4-Hydroxypropranolol Glucuronide + H2O => 4-Hydroxypropanolol + D-glucuronate  (cytosol)
   Genes: 1161743.3.424_56.peg

20. 4-Hydroxy Triazolam Glucuronide beta-glucuronidase
   4-Hydroxy Triazolam Glucuronide + H2O => 4-Hydroxytriazolam + D-glucuronate  (cytosol)
   Genes: 1161743.3.424_56.peg

21. 4-Hydroxyvoriconazole Glucuronide beta-glucuronidase
   4-Hydroxyvoriconazole Glucuronide + H2O => 4-Hydroxyvoriconazole + D-glucuronate + H+  (cytosol)
   Genes: 1161743.3.424_56.peg

22. 5-hydroxy-fluvastatin-glucuronide beta-glucuronidase
   5-hydroxy-fluvastatin-glucuronide + H2O => 5-hydroxy-fluvastatin + D-glucuronate  (cytosol)
   Genes: 1161743.3.424_56.peg

23. 5-Hydroxy-Sulfapyridine-O-Glucuronide beta-glucuronidase
   5-Hydroxy-Sulfapyridine-O-Glucuronide + H2O => 5-Hydroxy-Sulfapyridine + D-glucuronate + H+  (cytosol)
   Genes: 1161743.3.424_56.peg

24. 6-beta-OH-gliclazide-glucuronide beta-glucuronidase
   6-beta-OH-gliclazide-glucuronide + H2O => 6-beta-OH-gliclazide + D-glucuronate  (cytosol)
   Genes: 1161743.3.424_56.peg

25. 6-hydroxy-fluvastatin-glucuronide beta-glucuronidase
   6-hydroxy-fluvastatin-glucuronide + H2O => 6-hydroxy-fluvastatin + D-glucuronate  (cytosol)
   Genes: 1161743.3.424_56.peg

26. 7-beta-OH-gliclazide beta-glucuronidase
   7-beta-OH-gliclazide-glucuronide + H2O => 7-beta-OH-gliclazide + D-glucuronate  (cytosol)
   Genes: 1161743.3.424_56.peg

27. 7-hydroxy-Efavirenz Glucuronide beta-glucuronidase
   7-hydroxy-Efavirenz Glucuronide + H2O => 7-hydroxy-Efavirenz + D-glucuronate + H+  (cytosol)
   Genes: 1161743.3.424_56.peg

28. 8 14-Dihydroxyefavirenz Glucuronide beta-glucuronidase
   8,14-Dihydroxyefavirenz Glucuronide + H2O => 8,14-Dihydroxyefavirenz + D-glucuronate + H+  (cytosol)
   Genes: 1161743.3.424_56.peg

29. 8-hydroxy-Efavirenz Glucuronide beta-glucuronidase
   8-hydroxy-Efavirenz Glucuronide + H2O => 8-hydroxy-Efavirenz + D-glucuronate + H+  (cytosol)
   Genes: 1161743.3.424_56.peg

30. Acetaminophen glucuronide beta-glucuronidase
   Acetaminophen glucuronide + H2O => acetaminophen/ paracetamol + D-glucuronate  (cytosol)
   Genes: 1161743.3.424_56.peg

31. Acetaminophen Glucuronide beta-glucuronidase
   Acetaminophen Glucuronide + H2O => acetaminophen/ paracetamol + D-glucuronate  (cytosol)
   Genes: 1161743.3.424_56.peg

32. Acetyl 4-Aminobenzoylglycine Glucuronide beta-glucuronidase
   Acetyl 4-Aminobenzoylglycine Glucuronide + H2O => Acetyl 4-Aminobenzoylglycine + D-glucuronate  (cytosol)
   Genes: 1161743.3.424_56.peg

33. 4-Hydroxyalprazolam Glucuronide beta-glucuronidase
   4-Hydroxyalprazolam Glucuronide + H2O => 4-Hydroxyalprazolam + D-glucuronate  (cytosol)
   Genes: 1161743.3.424_56.peg

34. Alpha-Hydroxyalprazolam Glucuronide beta-glucuronidase
   Alpha-Hydroxyalprazolam Glucuronide + H2O => Alpha-Hydroxyalprazolam + D-glucuronate  (cytosol)
   Genes: 1161743.3.424_56.peg

35. Desmethylalfentanil Glucuronide (AM14 Glucuronide) beta-glucuronidase
   Desmethylalfentanil Glucuronide (AM14 Glucuronide) + H2O => Desmethylalfentanil (AM14) + D-glucuronate + H+  (cytosol)
   Genes: 1161743.3.424_56.peg

36. AM1c-glucuronide (cyclosporine) beta-glucuronidase
   AM1c-glucuronide (cyclosporine) + H2O => AM1c (cyclosporine) + D-glucuronate  (cytosol)
   Genes: 1161743.3.424_56.peg

37. N-(4-Hydroxyphenyl)Propanamide Glucuronide (AM5 Glucuronide) beta-glucuronidase
   N-(4-Hydroxyphenyl)Propanamide Glucuronide (AM5 Glucuronide) + H2O => N-(4-Hydroxyphenyl)Propanamide (AM5) + D-glucuronate + H+  (cytosol)
   Genes: 1161743.3.424_56.peg

38. Desmethylnoralfentanil Glucuronide (AM6 Glucuronide) beta-glucuronidase
   Desmethylnoralfentanil Glucuronide (AM6 Glucuronide) + H2O => Desmethylnoralfentanil (AM6) + D-glucuronate + H+  (cytosol)
   Genes: 1161743.3.424_56.peg

39. Carboxylamiodarone Glucuronide (M19) beta-glucuronidase
   Carboxylamiodarone Glucuronide (M19) + H2O => Carboxylamiodarone (M12) + D-glucuronate + H+  (cytosol)
   Genes: 1161743.3.424_56.peg

40. Amiodarone Glucuronide (M16) beta-glucuronidase
   Amiodarone Glucuronide (M16) + H2O => Amiodarone + D-glucuronate + H+  (cytosol)
   Genes: 1161743.3.424_56.peg

41. Amantadine M6 Glucuronide beta-glucuronidase
   Amantadine M6 Glucuronide + H2O => Oxidation Product Of M3 M6 + D-glucuronate  (cytosol)
   Genes: 1161743.3.424_56.peg

42. 4-Aminobenzoylglycine Glucuronide beta-glucuronidase
   4-Aminobenzoylglycine Glucuronide + H2O => 4-Aminobenzoylglycine + D-glucuronate  (cytosol)
   Genes: 1161743.3.424_56.peg

43. atorvastatin-acyl-glucuronide / G2 beta-glucuronidase
   atorvastatin-acyl-glucuronide / G2 => atorvastatin-lactone + D-glucuronate  (cytosol)
   Genes: 1161743.3.424_56.peg

44. atorvastatin-ether-glucuronide -G1 beta-glucuronidase
   atorvastatin-ether-glucuronide -G1 + 2 H2O => atorvastatin-acid + 2 D-glucuronate  (cytosol)
   Genes: 1161743.3.424_56.peg

45. atorvastatin-lactone-ether-glucuronide / G3 beta-glucuronidase
   atorvastatin-lactone-ether-glucuronide / G3 + H2O => atorvastatin-lactone + D-glucuronate  (cytosol)
   Genes: 1161743.3.424_56.peg

46. Bis-(P-Hydroxy-Phenyl)-Pyridyl-2-Methane Glucuronide beta-glucuronidase
   Bis-(P-Hydroxy-Phenyl)-Pyridyl-2-Methane Glucuronide + H2O => (Bis-(P-Hydroxyphenyl)-Pyridyl-2-Methane + D-glucuronate + H+  (cytosol)
   Genes: 1161743.3.424_56.peg

47. BILR M10 beta-glucuronidase
   BILR M10 + H2O => BILR 355 + D-glucuronate + H+  (cytosol)
   Genes: 1161743.3.424_56.peg

48. BILR M12 beta-glucuronidase
   BILR M12 + H2O => BILR M7 + D-glucuronate + H+  (cytosol)
   Genes: 1161743.3.424_56.peg

49. BILR M15 beta-glucuronidase
   BILR M15 + H2O => BILR M14 + D-glucuronate + H+  (cytosol)
   Genes: 1161743.3.424_56.peg

50. BILR M16 beta-glucuronidase
   BILR M16 + H2O => BILR 355 + D-glucuronate + H+  (cytosol)
   Genes: 1161743.3.424_56.peg

51. Bosentan Glucuronide beta-glucuronidase
   Bosentan Glucuronide + H2O => Bosentan + D-glucuronate + H+  (cytosol)
   Genes: 1161743.3.424_56.peg

52. Benzoic Acid Glucuronide beta-glucuronidase
   Benzoic Acid Glucuronide + H2O => benzoate + D-glucuronate + H+  (cytosol)
   Genes: 1161743.3.424_56.peg

53. S-carboxy ibuprofen beta-glucuronidase
   S-carboxy ibuprofen glucuronide + H2O => S-carboxy ibuprofen + D-glucuronate + H+  (cytosol)
   Genes: 1161743.3.424_56.peg

54. Carbamazepine Glucuronide beta-glucuronidase
   Carbamazepine Glucuronide + H2O => Carbamazepine + D-glucuronate  (cytosol)
   Genes: 1161743.3.424_56.peg

55. CD6168 Glucuronide beta-glucuronidase
   CD6168 Glucuronide + H2O => CD6168 + D-glucuronate + 2 H+  (cytosol)
   Genes: 1161743.3.424_56.peg

56. Chloramphenicol 3-Glucuronide beta-glucuronidase
   Chloramphenicol 3-Glucuronide + H2O => Chloramphenicol + D-glucuronate  (cytosol)
   Genes: 1161743.3.424_56.peg

57. Chloramphenicol Microbiota nitroreduction
   Chloramphenicol + H+ + NADPH <=> H2O + NADP+ + Nitrosochloramphenicol  (cytosol)
   Genes: 1161743.3.1540.peg

58. Carboxycelecoxib Glucuronide beta-glucuronidase
   Carboxycelecoxib Glucuronide + H2O => Carboxycelecoxib + D-glucuronate + H+  (cytosol)
   Genes: 1161743.3.424_56.peg

59. Celecoxib Glucuronide beta-glucuronidase
   Celecoxib Glucuronide + H2O => Celecoxib + D-glucuronate  (cytosol)
   Genes: 1161743.3.424_56.peg

60. Clopidogrel Acyl-Beta-D-Glucuronide beta-glucuronidase
   Clopidogrel Acyl-Beta-D-Glucuronide + H2O => Clopidogrel Carboxylic Acid + D-glucuronate  (cytosol)
   Genes: 1161743.3.424_56.peg

61. cerivastatin-M1-glucuronide beta-glucuronidase
   cerivastatin-M1-glucuronide + H2O => cerivastatin-M1 + D-glucuronate  (cytosol)
   Genes: 1161743.3.424_56.peg

62. cerivastatin-M23-glucuronide beta-glucuronidase
   cerivastatin-M23-glucuronide + H2O => cerivastatin-M23 + D-glucuronate  (cytosol)
   Genes: 1161743.3.424_56.peg

63. Clonazepam Microbiota nitroreduction
   Clonazepam + 3 H+ + 3 NADPH <=> 7-Aminoclonazepam + 2 H2O + 3 NADP+  (cytosol)
   Genes: 1161743.3.1540.peg

64. Deaminated Amiodarone Glucuronide (M14) beta-glucuronidase
   Deaminated Amiodarone Glucuronide (M14) + H2O => Deaminated Amiodarone (M5) + D-glucuronate  (cytosol)
   Genes: 1161743.3.424_56.peg

65. Diclofenac Acyl Glucuronide beta-glucuronidase
   Diclofenac Acyl Glucuronide + H2O => Diclofenac + D-glucuronate + H+  (cytosol)
   Genes: 1161743.3.424_56.peg

66. Di-N-Desethylamiodarone Glucuronide Conjugate (DDEA_Glc) beta-glucuronidase
   Di-N-Desethylamiodarone Glucuronide Conjugate (DDEA_Glc) + H2O => Di-N-Desethylamiodarone (DDEA) + D-glucuronate  (cytosol)
   Genes: 1161743.3.424_56.peg

67. Desmethylastemozole Glucuronide beta-glucuronidase
   Desmethylastemozole Glucuronide + H2O => Desmethylastemizole + D-glucuronate  (cytosol)
   Genes: 1161743.3.424_56.peg

68. Digoxin 16-Glucuronide beta-glucuronidase
   Digoxin 16-Glucuronide + H2O => Digoxin + D-glucuronate + H+  (cytosol)
   Genes: 1161743.3.424_56.peg

69. Deleobuvir Glucuronide beta-glucuronidase
   Deleobuvir Glucuronide + H2O => Deleobuvir + D-glucuronate + 2 H+  (cytosol)
   Genes: 1161743.3.424_56.peg

70. Donepezil Metabolite M11 beta-glucuronidase
   Donepezil Metabolite M11 + H2O => 6-O-Desmethyldonepezil + D-glucuronate  (cytosol)
   Genes: 1161743.3.424_56.peg

71. Donepezil Metabolite M12 beta-glucuronidase
   Donepezil Metabolite M12 + H2O => 5-O-Desmethyl Donepezil + D-glucuronate  (cytosol)
   Genes: 1161743.3.424_56.peg

72. Donepezil Metabolite M13 beta-glucuronidase
   Donepezil Metabolite M13 + H2O => Donepezil Metabolite M9 + D-glucuronate  (cytosol)
   Genes: 1161743.3.424_56.peg

73. Donepezil Metabolite M14 beta-glucuronidase
   Donepezil Metabolite M14 + H2O => Donepezil Metabolite M9 + D-glucuronate  (cytosol)
   Genes: 1161743.3.424_56.peg

74. Etravarine Dihydroxylated Glucuronide beta-glucuronidase
   Etravarine Dihydroxylated Glucuronide + H2O => Etravarine Dihydroxylated (M4, M5, M6) + D-glucuronate + H+  (cytosol)
   Genes: 1161743.3.424_56.peg

75. Dihydroxyvoriconazole Glucuronide beta-glucuronidase
   Dihydroxyvoriconazole Glucuronide + H2O => Dihydroxyvoriconazole + D-glucuronate + H+  (cytosol)
   Genes: 1161743.3.424_56.peg

76. Dextrorphan O-Glucuronide beta-glucuronidase
   Dextrorphan O-Glucuronide + H2O => Dextrorphan + D-glucuronate + H+  (cytosol)
   Genes: 1161743.3.424_56.peg

77. Efavirenz Glucuronide beta-glucuronidase
   Efavirenz Glucuronide + H2O => Efavirenz + D-glucuronate + H+  (cytosol)
   Genes: 1161743.3.424_56.peg

78. Eltrombopag Glucuronide (M2) beta-glucuronidase
   Eltrombopag Glucuronide (M2) + H2O => Eltrombopag + D-glucuronate + H+  (cytosol)
   Genes: 1161743.3.424_56.peg

79. Eltrombopag M4 (Glucuronide Conjugate) beta-glucuronidase
   Eltrombopag M4 (Glucuronide Conjugate) + H2O => D-glucuronate + H+ + Sb_Y (Intermediate Of M4)  (cytosol)
   Genes: 1161743.3.424_56.peg

80. Estradiol-17-glucuronide beta-glucuronidase
   17beta-estradiol 3-glucosiduronic acid + H2O => Estradiol c + D-glucuronate + H+  (cytosol)
   Genes: 1161743.3.424_56.peg

81. Estriol-16-glucuronide beta-glucuronidase
   16-Glucuronide-estriol + H2O => Estriol c + D-glucuronate + H+  (cytosol)
   Genes: 1161743.3.424_56.peg

82. Estrone-3-glucuronide beta-glucuronidase
   estrone 3-glucosiduronic acid + H2O => Estrone cytosol + D-glucuronate + H+  (cytosol)
   Genes: 1161743.3.424_56.peg

83. Ezetimibe Glucuronide beta-glucuronidase
   Ezetimibe Glucuronide + H2O => Ezetimibe + D-glucuronate  (cytosol)
   Genes: 1161743.3.424_56.peg

84. Cytosine Deaminase (5-Fluorocytosine)
   5-Fluorocytosine + H2O + H+ => 5-Fluorouracil + Ammonium  (cytosol)
   Genes: 1161743.3.1577.peg

85. fluvstatin-glucuronide beta-glucuronidase
   fluvstatin-glucuronide + H2O => fluvastatin + D-glucuronate  (cytosol)
   Genes: 1161743.3.424_56.peg

86. des-isopropyl-dihydro-fluvastatin-tetranor-glucuronide beta-glucuronidase
   des-isopropyl-dihydro-fluvastatin-tetranor-glucuronide + H2O => des-isopropyl-dihydro-fluvastatin-tetranor + D-glucuronate  (cytosol)
   Genes: 1161743.3.424_56.peg

87. Galantamine Glucuronide beta-glucuronidase
   Galantamine Glucuronide + H2O => D-glucuronate + Galantamine  (cytosol)
   Genes: 1161743.3.424_56.peg

88. Gemfibrozil 1-O-Beta-Glucuronide beta-glucuronidase
   Gemfibrozil 1-O-Beta-Glucuronide + H2O => D-glucuronate + Gemfibrozil + H+  (cytosol)
   Genes: 1161743.3.424_56.peg

89. M3 Glucuronide beta-glucuronidase
   M3 Glucuronide + H2O => D-glucuronate + Gemfibrozil M3 (Benzoic Acid Metabolite) + H+  (cytosol)
   Genes: 1161743.3.424_56.peg

90. M2 Glucuronide beta-glucuronidase
   M2 Glucuronide + H2O => D-glucuronate + Gemfibrozil M2 (Benzyl Alcohol Metabolite) + H+  (cytosol)
   Genes: 1161743.3.424_56.peg

91. M1 Glucuronide beta-glucuronidase
   M1 Glucuronide + H2O => D-glucuronate + Gemfibrozil M1 (4-Ring Hydroxylated Metabolite) + H+  (cytosol)
   Genes: 1161743.3.424_56.peg

92. glucuronide-thiomethyl-acetaminophen conjugate beta-glucuronidase
   glucuronide-thiomethyl-acetaminophen conjugate + H2O => D-glucuronate + thiomethyl-conjugate-acetaminophen  (cytosol)
   Genes: 1161743.3.424_56.peg

93. Hesperetin 3 7-Diglucuronide beta-glucuronidase
   H2O + Hesperetin 3,7-Diglucuronide => D-glucuronate + Hesperetin 7-O-Glucuronide (Aglycone Of Hesperidin)  (cytosol)
   Genes: 1161743.3.424_56.peg

94. Hesperetin 7-O-Glucuronide (Aglycone Of Hesperidin) beta-glucuronidase
   H2O + Hesperetin 7-O-Glucuronide (Aglycone Of Hesperidin) => D-glucuronate + Hesperetin  (cytosol)
   Genes: 1161743.3.424_56.peg

95. Hesperetin 3 7-Diglucuronide beta-glucuronidase
   H2O + Hesperetin 3,7-Diglucuronide => D-glucuronate + Hesperetin 3-O-Glucuronide (Aglycone Of Hesperidin)  (cytosol)
   Genes: 1161743.3.424_56.peg

96. Hesperetin 3-O-Glucuronide (Aglycone Of Hesperidin) beta-glucuronidase
   H2O + Hesperetin 3-O-Glucuronide (Aglycone Of Hesperidin) => D-glucuronate + Hesperetin  (cytosol)
   Genes: 1161743.3.424_56.peg

97. Hesperetin 3-O-Glucuronide 7-Sulfate beta-glucuronidase
   H2O + Hesperetin 3-O-Glucuronide 7-Sulfate => D-glucuronate + H+ + Hesperetin 7-O-Sulfate  (cytosol)
   Genes: 1161743.3.424_56.peg

98. Hesperetin 7-O-Glucuronide 3-Sulfate beta-glucuronidase
   H2O + Hesperetin 7-O-Glucuronide 3-Sulfate => D-glucuronate + H+ + Hesperetin 3-O-Sulfate  (cytosol)
   Genes: 1161743.3.424_56.peg

99. ibuprofen acyl glucuronide beta-glucuronidase
   H2O + ibuprofen acyl glucuronide => D-glucuronate + H+ + ibuprofen-S  (cytosol)
   Genes: 1161743.3.424_56.peg

100. Indomethacin Glucuronide beta-glucuronidase
   H2O + Indomethacin Glucuronide => D-glucuronate + H+ + Indomethacin  (cytosol)
   Genes: 1161743.3.424_56.peg

101. Indanyl Glucuronide M1 beta-glucuronidase
   H2O + Indanyl Glucuronide M1 => D-glucuronate + H+ + Indinavir  (cytosol)
   Genes: 1161743.3.424_56.peg

102. Isosorbide 5-Mononitrate 2-Beta-D-Glucuronide beta-glucuronidase
   H2O + Isosorbide 5-Mononitrate 2-Beta-D-Glucuronide => D-glucuronate + Isosorbide 5-Mononitrate  (cytosol)
   Genes: 1161743.3.424_56.peg

103. Ketoprofen Glucuronide beta-glucuronidase
   H2O + Ketoprofen Glucuronide => D-glucuronate + H+ + Ketoprofen (2-(3-Benzoylphenyl)Propionic Acid)  (cytosol)
   Genes: 1161743.3.424_56.peg

104. Losartan-N1-glucuronide beta-glucuronidase
   H2O + Losartan-N1-glucuronide => D-glucuronate + H+ + Losartan  (cytosol)
   Genes: 1161743.3.424_56.peg

105. Losartan-M4 (glucuronide derivative) beta-glucuronidase
   H2O + Losartan-M4 (glucuronide derivative) => D-glucuronate + H+ + Losartan-E3174/ losartan-M6  (cytosol)
   Genes: 1161743.3.424_56.peg

106. Losartan-N2-glucuronide / Losartan-M7 beta-glucuronidase
   H2O + Losartan-N2-glucuronide / Losartan-M7 => D-glucuronate + H+ + Losartan  (cytosol)
   Genes: 1161743.3.424_56.peg

107. Midazolam-glucuronide beta-glucuronidase
   H2O + Midazolam-Glucuronide => D-glucuronate + H+ + Midazolam  (cytosol)
   Genes: 1161743.3.424_56.peg

108. Midazolam Glucuronide beta-glucuronidase
   H2O + Midazolam Glucuronide => D-glucuronate + Midazolam  (cytosol)
   Genes: 1161743.3.424_56.peg

109. Misonidazole Glucuronide beta-glucuronidase
   H2O + Misonidazole Glucuronide => D-glucuronate + Misonidazole  (cytosol)
   Genes: 1161743.3.424_56.peg

110. Morphine 3-Glucuronide beta-glucuronidase
   H2O + Morphine 3-Glucuronide => D-glucuronate + H+ + Morphine  (cytosol)
   Genes: 1161743.3.424_56.peg

111. Morphine 6-Glucuronide beta-glucuronidase
   H2O + Morphine 6-Glucuronide => D-glucuronate + H+ + Morphine  (cytosol)
   Genes: 1161743.3.424_56.peg

112. Metronidazole Beta-D-Glucuronide beta-glucuronidase
   H2O + Metronidazole Beta-D-Glucuronide => D-glucuronate + Metronidazole  (cytosol)
   Genes: 1161743.3.424_56.peg

113. Nisoldipine (M5) Glucuronide beta-glucuronidase
   H2O + Nisoldipine (M5) Glucuronide => D-glucuronate + H+ + Nisoldipine (M5)  (cytosol)
   Genes: 1161743.3.424_56.peg

114. Norverapamil Glucuronide beta-glucuronidase
   H2O + H+ + Norverapamil Glucuronide => D-glucuronate + Norverapamil  (cytosol)
   Genes: 1161743.3.424_56.peg

115. Nitrazepam Microbiota nitroreduction
   3 H+ + 3 NADPH + Nitrazepam, Benzalin, Neozepam <=> 7-Amino Nitrozepam + 2 H2O + 3 NADP+  (cytosol)
   Genes: 1161743.3.1540.peg

116. N-Hydroxylated Phenacetin Glucuronide beta-glucuronidase
   N-Hydroxylated Phenacetin Glucuronide + H2O => N-Hydroxylated Phenacetin + D-glucuronate  (cytosol)
   Genes: 1161743.3.424_56.peg

117. O-Desmethylepigalantamine Glucuronide beta-glucuronidase
   H2O + O-Desmethylepigalantamine Glucuronide => D-glucuronate + O-Desmethylepigalantamine  (cytosol)
   Genes: 1161743.3.424_56.peg

118. O-Desmethylgalantamine Glucuronide beta-glucuronidase
   H2O + O-Desmethylgalantamine Glucuronide => D-glucuronate + O-Desmethylgalantamine  (cytosol)
   Genes: 1161743.3.424_56.peg

119. Etravarine Monohydroxylated Glucuronide (M7) beta-glucuronidase
   H2O + Etravarine Monohydroxylated Glucuronide (M7) => D-glucuronate + H+ + Etravarine Monohydroxylated (M1, M2, M3)  (cytosol)
   Genes: 1161743.3.424_56.peg

120. Phenobarbital O-Glucuronide beta-glucuronidase
   H2O + Phenobarbital O-Glucuronide => D-glucuronate + P-Hydroxyphenobarbital  (cytosol)
   Genes: 1161743.3.424_56.peg

121. 3-(3-Hydroxyphenyl)Propionate Glucuronide beta-glucuronidase
   H2O + 3-(3-Hydroxyphenyl)Propionate Glucuronide => D-glucuronate + p-hydroxyphenylpropionic acid  (cytosol)
   Genes: 1161743.3.424_56.peg

122. Phenacetin Glucuronide beta-glucuronidase
   H2O + Phenacetin Glucuronide => N-Hydroxylated Phenacetin + D-glucuronate  (cytosol)
   Genes: 1161743.3.424_56.peg

123. Probenecid Acyl Beta-D-Glucuronide beta-glucuronidase
   H2O + Probenecid Acyl Beta-D-Glucuronide => D-glucuronate + H+ + Probenecid  (cytosol)
   Genes: 1161743.3.424_56.peg

124. Prontosil Glucuronide beta-glucuronidase
   H2O + Prontosil Glucuronide => D-glucuronate + Prontosil  (cytosol)
   Genes: 1161743.3.424_56.peg

125. Propranolol Glucuronide beta-glucuronidase
   H2O + Propranolol Glucuronide => D-glucuronate + Propranolol  (cytosol)
   Genes: 1161743.3.424_56.peg

126. Paroxetine Mii Glucuronide beta-glucuronidase
   H2O + Paroxetine Mii Glucuronide => D-glucuronate + H+ + Paroxetine Mii  (cytosol)
   Genes: 1161743.3.424_56.peg

127. Paroxetine Mi Glucuronide beta-glucuronidase
   H2O + Paroxetine Mi Glucuronide => D-glucuronate + H+ + Paroxetine Mi  (cytosol)
   Genes: 1161743.3.424_56.peg

128. pitavastatin-glucuronide beta-glucuronidase
   2 H2O + pitavastatin-glucuronide => 2 D-glucuronate + 2 H+ + pitavastatin  (cytosol)
   Genes: 1161743.3.424_56.peg

129. pravastatin glucuronide beta-glucuronidase
   H2O + pravastatin glucuronide => D-glucuronate + pravastatin  (cytosol)
   Genes: 1161743.3.424_56.peg

130. Lactam N-Glucuronide Of R406 beta-glucuronidase
   H2O + Lactam N-Glucuronide Of R406 => D-glucuronate + H+ + R406  (cytosol)
   Genes: 1161743.3.424_56.peg

131. Glucuronide R529 beta-glucuronidase
   H2O + Glucuronide R529 => D-glucuronate + H+ + R529  (cytosol)
   Genes: 1161743.3.424_56.peg

132. Regorafenib-glucuronide beta-glucuronidase
   H2O + regorafenib-N-ß-glucuronide => D-glucuronate + H+ + Regorafenib  (cytosol)
   Genes: 1161743.3.424_56.peg

133. Repaglinide Acyl-Beta-D-Glucuronide beta-glucuronidase
   H2O + Repaglinide Acyl-Beta-D-Glucuronide => D-glucuronate + H+ + Repaglinide  (cytosol)
   Genes: 1161743.3.424_56.peg

134. SKF 104557 Carbamyl Glucuronide beta-glucuronidase
   H2O + SKF 104557 Carbamyl Glucuronide => CO2 + D-glucuronate + H+ + SKF 104557 (N-Despropyl Ropinirole)  (cytosol)
   Genes: 1161743.3.424_56.peg

135. SKF 96990 Glucuronide beta-glucuronidase
   H2O + SKF 96990 Glucuronide => D-glucuronate + SKF 96990  (cytosol)
   Genes: 1161743.3.424_56.peg

136. SKF 89124 Glucuronide beta-glucuronidase
   H2O + SKF 89124 Glucuronide => D-glucuronate + Hydroxy Ropinirole  (cytosol)
   Genes: 1161743.3.424_56.peg

137. rosuvastatin-glucuronide beta-glucuronidase
   2 H2O + rosuvastatin-glucuronide => 2 D-glucuronate + 2 H+ + rosuvastatin  (cytosol)
   Genes: 1161743.3.424_56.peg

138. R-6-Hydroxywarfarin Glucuronate beta-glucuronidase
   R-6-Hydroxywarfarin Glucuronate + H2O => R-6-Hydroxywarfarin + D-glucuronate + 2 H+  (cytosol)
   Genes: 1161743.3.424_56.peg

139. R-7-Hydroxy Warfarin Glucuronate beta-glucuronidase
   R-7-Hydroxy Warfarin Glucuronate + H2O => R-7-Hydroxywarfarin + D-glucuronate + 2 H+  (cytosol)
   Genes: 1161743.3.424_56.peg

140. R-8-Hydroxywarfarin Glucuronate beta-glucuronidase
   R-8-Hydroxywarfarin Glucuronate + H2O => R-8-Hydroxywarfarin + D-glucuronate + 2 H+  (cytosol)
   Genes: 1161743.3.424_56.peg

141. SCH 488128 beta-glucuronidase
   H2O + SCH 488128 => Ezetimibe + D-glucuronate  (cytosol)
   Genes: 1161743.3.424_56.peg

142. SCH 57871 Glucuronide beta-glucuronidase
   H2O + SCH 57871 Glucuronide => D-glucuronate + SCH 57871  (cytosol)
   Genes: 1161743.3.424_56.peg

143. Nw 1689 Acyl Glucuronide beta-glucuronidase
   H2O + Nw 1689 Acyl Glucuronide => D-glucuronate + H+ + Nw 1689 (N-Dealkylated Safinamide)  (cytosol)
   Genes: 1161743.3.424_56.peg

144. Sulfathiazole Glucuronide beta-glucuronidase
   H2O + Sulfathiazole Glucuronide => D-glucuronate + Sulfathiazole  (cytosol)
   Genes: 1161743.3.424_56.peg

145. simvastatin-acyl-glucuronide beta-glucuronidase
   H2O + simvastatin-acyl-glucuronide => D-glucuronate + H+ + simvastatin dihydroxy acid form  (cytosol)
   Genes: 1161743.3.424_56.peg

146. 2-Sulfamoylacetylphenol Glucuronide beta-glucuronidase
   H2O + 2-Sulfamoylacetylphenol Glucuronide => D-glucuronate + H+ + 2-Sulfamoylacetylphenol  (cytosol)
   Genes: 1161743.3.424_56.peg

147. SN38 glucuronide beta-glucuronidase
   H2O + SN38 glucuronide => D-glucuronate + H+ + SN-38  (cytosol)
   Genes: 1161743.3.424_56.peg

148. Sulfinpyrazone Glucuronide beta-glucuronidase
   H2O + Sulfinpyrazone Glucuronide => D-glucuronate + Sulfinpyrazone  (cytosol)
   Genes: 1161743.3.424_56.peg

149. Sulfinpyrazone Sulfone Glucuronide beta-glucuronidase
   H2O + Sulfinpyrazone Sulfone Glucuronide => D-glucuronate + Sulfinpyrazone Sulfone  (cytosol)
   Genes: 1161743.3.424_56.peg

150. Sitagliptin M3 (Ether Glucuronide Conjugate Of A Hydroxylated Derivative) beta-glucuronidase
   H2O + Sitagliptin M3 (Ether Glucuronide Conjugate Of A Hydroxylated Derivative) => D-glucuronate + Sitagliptin  (cytosol)
   Genes: 1161743.3.424_56.peg

151. Sitagliptin M4 (N-Carbomyl Glucuronide Conjugate) beta-glucuronidase
   H2O + H+ + Sitagliptin M4 (N-Carbomyl Glucuronide Conjugate) => CO2 + D-glucuronate + Sitagliptin  (cytosol)
   Genes: 1161743.3.424_56.peg

152. S-4-Hydroxywarfarin Glucuronate beta-glucuronidase
   S-4-Hydroxywarfarin Glucuronate + H2O => S-4-Hydroxywarfarin + D-glucuronate + 2 H+  (cytosol)
   Genes: 1161743.3.424_56.peg

153. S-6-Hydroxywarfarin Glucuronate beta-glucuronidase
   S-6-Hydroxywarfarin Glucuronate + H2O => S-6-Hydroxywarfarin + D-glucuronate + 2 H+  (cytosol)
   Genes: 1161743.3.424_56.peg

154. N-(2-Methyl-3-Chlorophenyl)-Anthranilic Acid beta-glucuronidase
   H2O + N-(2-Methyl-3-Chlorophenyl)-Anthranilic Acid => D-glucuronate + H+ + Tolfenamic Acid  (cytosol)
   Genes: 1161743.3.424_56.peg

155. Troglitazone Glucuronide beta-glucuronidase
   H2O + Troglitazone Glucuronide => D-glucuronate + Troglitazone  (cytosol)
   Genes: 1161743.3.424_56.peg

156. N-(2-Hydroxymethyl-3-Chlorophenyl)-Anthranilic Acid beta-glucuronidase
   H2O + N-(2-Hydroxymethyl-3-Chlorophenyl)-Anthranilic Acid => D-glucuronate + H+ + Tolfenamic Acid 2  (cytosol)
   Genes: 1161743.3.424_56.peg

157. N-(2-Hydroxymethyl-3-Chloro-4-Hydroxyphenyl)-Anthranilic Acid beta-glucuronidase
   H2O + N-(2-Hydroxymethyl-3-Chloro-4-Hydroxyphenyl)-Anthranilic Acid => D-glucuronate + H+ + Tolfenamic Acid 2A  (cytosol)
   Genes: 1161743.3.424_56.peg

158. N-(2-Formyl-3-Chlorophenyl) Anthranilic Acid beta-glucuronidase
   H2O + N-(2-Formyl-3-Chlorophenyl) Anthranilic Acid => D-glucuronate + H+ + Tolfenamic Acid 3  (cytosol)
   Genes: 1161743.3.424_56.peg

159. Tolfenamic Acid M4A beta-glucuronidase
   H2O + Tolfenamic Acid M4A => D-glucuronate + H+ + Tolfenamic Acid 1A  (cytosol)
   Genes: 1161743.3.424_56.peg

160. N-(2-Methyl-3- Chloro-4-Hydroxyphenyl)-Anthranilic Acid beta-glucuronidase
   H2O + N-(2-Methyl-3- Chloro-4-Hydroxyphenyl)-Anthranilic Acid => D-glucuronate + H+ + Tolfenamic Acid 1A  (cytosol)
   Genes: 1161743.3.424_56.peg

161. Tolfenamic Acid M5A beta-glucuronidase
   H2O + Tolfenamic Acid M5A => D-glucuronate + Tolfenamic Acid 1B  (cytosol)
   Genes: 1161743.3.424_56.peg

162. Tolfenamic Acid M5B beta-glucuronidase
   H2O + Tolfenamic Acid M5B => D-glucuronate + N-(2-Methyl-3-Chloro-5-Hydroxyphenyl)-Anthranilic Acid  (cytosol)
   Genes: 1161743.3.424_56.peg

163. N-(2-Methyl-3-Chloro-5-Hydroxyphenyl)-Anthranilic Acid beta-glucuronidase
   H2O + N-(2-Methyl-3-Chloro-5-Hydroxyphenyl)-Anthranilic Acid => D-glucuronate + H+ + Tolfenamic Acid 1B  (cytosol)
   Genes: 1161743.3.424_56.peg

164. N-(2-Carboxy-3-Chlorophenyl)-Anthranilic Acid beta-glucuronidase
   H2O + N-(2-Carboxy-3-Chlorophenyl)-Anthranilic Acid => D-glucuronate + H+ + Tolfenamic Acid 4  (cytosol)
   Genes: 1161743.3.424_56.peg

165. N-(2-Methyl-3-Chloro-4-Metoxyphenyl)-Anthranilic Acid beta-glucuronidase
   H2O + N-(2-Methyl-3-Chloro-4-Metoxyphenyl)-Anthranilic Acid => D-glucuronate + H+ + Tolfenamic Acid 1X  (cytosol)
   Genes: 1161743.3.424_56.peg

166. Telmisartan Glucuronide beta-glucuronidase
   H2O + Telmisartan Glucuronide => D-glucuronate + H+ + Telmisartan  (cytosol)
   Genes: 1161743.3.424_56.peg

167. Tolcapone N-Acetyl Amino Glucuronide beta-glucuronidase
   H2O + Tolcapone N-Acetyl Amino Glucuronide => D-glucuronate + Tolcapone N-Acetyl Amino Metabolite  (cytosol)
   Genes: 1161743.3.424_56.peg

168. Tolcapone Amine Glucuronide beta-glucuronidase
   H2O + Tolcapone Amine Glucuronide => D-glucuronate + Tolcapone Amine Derivative  (cytosol)
   Genes: 1161743.3.424_56.peg

169. Tolcapone 3-Beta-D-Glucuronide beta-glucuronidase
   H2O + Tolcapone 3-Beta-D-Glucuronide => D-glucuronate + Tolcapone  (cytosol)
   Genes: 1161743.3.424_56.peg

170. Tempol 1-O-Glucuronide And 4-O-Glucoside beta-glucuronidase
   H2O + Tempol 1-O-Glucuronide And 4-O-Glucoside => D-glucuronate + H+ + Tempol 4-O-Glucoside  (cytosol)
   Genes: 1161743.3.424_56.peg

171. Tempol 4-O-Glucuronide beta-glucuronidase
   H2O + Tempol 4-O-Glucuronide => D-glucuronate + H+ + Tempol Hydroxylamine  (cytosol)
   Genes: 1161743.3.424_56.peg

172. thiomethyl-sulphoxide-acetaminophen-glucuronide beta-glucuronidase
   H2O + thiomethyl-sulphoxide-acetaminophen-glucuronide => D-glucuronate + thiomethyl-sulphoxide-conjugate-acetaminophen  (cytosol)
   Genes: 1161743.3.424_56.peg

173. Eltrombopag M3 (Glucuronide Conjugate) beta-glucuronidase
   2 S-Adenosyl-L-homocysteine + Eltrombopag M3 (Glucuronide Conjugate) + 4 H+ + 2 NADH => 2 S-Adenosyl-L-methionine + D-glucuronate + 2 NAD+ + Sb-611855 (Intermediate Of M3)  (cytosol)
   Genes: 1161743.3.424_56.peg

174. glucuronide-conjugate of 3-methoxy-acetaminophen beta-glucuronidase
   S-Adenosyl-L-methionine + glucuronide-conjugate of 3-methoxy-acetaminophen + H2O => 3-methoxy-acetaminophen + S-Adenosyl-L-homocysteine + D-glucuronate + H+  (cytosol)
   Genes: 1161743.3.424_56.peg